Transport, Extracellular in Homo sapiens (part 2 of 3)
Subsystem of Homo sapiens (RyanYip-Kat/scCompass), a genome-scale metabolic model of Homo sapiens. It holds 503 reactions and 181 genes.

152. CITt4 2 (CITt4_2)
   Citrate [extracellular space] + 2 Sodium [extracellular space] ⇌ Citrate [cytosol] + 2 Sodium [cytosol]
   Genes: SLC13A2

153. CITt4 4 (CITt4_4)
   Citrate [extracellular space] + 4 Sodium [extracellular space] ⇌ Citrate [cytosol] + 4 Sodium [cytosol]
   Genes: SLC13A5

154. Fatty acid transport via diffusion (CLPNDt)
   Clpnd c [extracellular space] ⇌ Clpnd c [cytosol]

155. CO2 transporter via diffusion (CO2t)
   CO2 [extracellular space] ⇌ CO2 [cytosol]

156. Xenobiotic transport (COUMARINte)
   Coumarin c [extracellular space] ⇌ Coumarin c [cytosol]

157. CO transporter via diffusion (COt)
   Carbon monoxide [cytosol] ⇌ Carbon monoxide [extracellular space]

158. Crmp hs transport (CRMPte)
   Crmp hs c [cytosol] ⇌ Crmp hs c [extracellular space]

159. Cytosine transport via facilated diffusion (CSNt)
   Cytosine [extracellular space] ⇌ Cytosine [cytosol]
   Genes: SLC29A2

160. CSPG At (CSPG_At)
   Cspg a e [golgi apparatus] → Cspg a e [extracellular space]

161. CSPG Bt (CSPG_Bt)
   Cspg b e [golgi apparatus] → Cspg b e [extracellular space]

162. CSPG Ct (CSPG_Ct)
   Cspg c e [golgi apparatus] → Cspg c e [extracellular space]

163. CSPG Dt (CSPG_Dt)
   Cspg d e [golgi apparatus] → Cspg d e [extracellular space]

164. CSPG Et (CSPG_Et)
   Cspg e e [golgi apparatus] → Cspg e e [extracellular space]

165. Cyanide transport via diffusion (extracellular to cytosol) (CYANt)
   Hydrogen cyanide [extracellular space] ⇌ Hydrogen cyanide [cytosol]

166. Cytidine facilated transport in cytosol (CYTDt)
   Cytidine [extracellular space] ⇌ Cytidine [cytosol]
   Genes: SLC29A2 or SLC29A1

167. Cytidine transport in via sodium symport (CYTDt4)
   Cytidine [extracellular space] + Sodium [extracellular space] → Cytidine [cytosol] + Sodium [cytosol]
   Genes: SLC28A1 or SLC28A1 or SLC28A3

168. Cytidine transport (1:2 Na/cytd cotransport) (CYTDt5)
   Cytidine [extracellular space] + 2 Sodium [extracellular space] → Cytidine [cytosol] + 2 Sodium [cytosol]
   Genes: SLC28A3

169. Deoxyadenosine transport via diffusion (DADNt4)
   Deoxyadenosine [extracellular space] ⇌ Deoxyadenosine [cytosol]

170. D-alanine transport via proton symport (DALAt2r)
   D-Alanine [extracellular space] + H+ [extracellular space] ⇌ D-Alanine [cytosol] + H+ [cytosol]
   Genes: SLC36A1

171. L-alanine/glutamine reversible exchange (ALADGLNexR)
   D-Alanine [extracellular space] + L-Glutamine [cytosol] ⇌ D-Alanine [cytosol] + L-Glutamine [extracellular space]
   Genes: SLC7A10 and SLC3A2

172. D-alanine/glycine reversible exchange (ALADGLYexR)
   D-Alanine [extracellular space] + Glycine [cytosol] ⇌ D-Alanine [cytosol] + Glycine [extracellular space]
   Genes: SLC7A10 and SLC3A2

173. L-alanine/glycine reversible exchange (ALAGLYexR)
   L-Alanine [extracellular space] + Glycine [cytosol] ⇌ L-Alanine [cytosol] + Glycine [extracellular space]
   Genes: SLC7A10 and SLC3A2

174. L-alanine/glutamine reversible exchange (ALAGLNexR)
   L-Alanine [extracellular space] + L-Glutamine [cytosol] ⇌ L-Alanine [cytosol] + L-Glutamine [extracellular space]
   Genes: SLC3A2 and SLC7A10

175. L alanine reversible transport via proton symport (ALAt2r)
   L-Alanine [extracellular space] + H+ [extracellular space] ⇌ L-Alanine [cytosol] + H+ [cytosol]
   Genes: SLC36A1

176. Alanine transport (Na, H coupled) (ALAtN1)
   L-Alanine [extracellular space] + H+ [cytosol] + 2 Sodium [extracellular space] ⇌ L-Alanine [cytosol] + H+ [extracellular space] + 2 Sodium [cytosol]
   Genes: SLC38A3 or SLC38A5

177. L-alanine/L-asparagine Na-dependent exchange (Asn-L in) (ASNALANaEx)
   L-Alanine [cytosol] + L-Asparagine [extracellular space] + Sodium [extracellular space] → L-Alanine [extracellular space] + L-Asparagine [cytosol] + Sodium [cytosol]
   Genes: SLC1A5

178. L-alanine/L-asparagine Na-dependent exchange (Ala-L in) (ALAASNNaEx)
   L-Alanine [extracellular space] + L-Asparagine [cytosol] + Sodium [extracellular space] → L-Alanine [cytosol] + L-Asparagine [extracellular space] + Sodium [cytosol]
   Genes: SLC1A5

179. L-alanine/L-cysteine Na-dependent exchange (Cys-L in) (CYSALANaEx)
   L-Alanine [cytosol] + L-Cysteine [extracellular space] + Sodium [extracellular space] → L-Alanine [extracellular space] + L-Cysteine [cytosol] + Sodium [cytosol]
   Genes: SLC1A4 or SLC1A5

180. L-alanine/L-cysteine Na-dependent exchange (Ala-L in) (ALACYSNaEx)
   L-Alanine [extracellular space] + L-Cysteine [cytosol] + Sodium [extracellular space] → L-Alanine [cytosol] + L-Cysteine [extracellular space] + Sodium [cytosol]
   Genes: SLC1A4 or SLC1A5

181. L-alanine/L-glutamine Na-dependent exchange (Gln-L in) (GLNALANaEx)
   L-Alanine [cytosol] + L-Glutamine [extracellular space] + Sodium [extracellular space] → L-Alanine [extracellular space] + L-Glutamine [cytosol] + Sodium [cytosol]
   Genes: SLC1A5

182. L-alanine/L-glutamine Na-dependent exchange (Ala-L in) (ALAGLNNaEx)
   L-Alanine [extracellular space] + L-Glutamine [cytosol] + Sodium [extracellular space] → L-Alanine [cytosol] + L-Glutamine [extracellular space] + Sodium [cytosol]
   Genes: SLC1A5

183. L-alanine/L-serine Na-dependent exchange (Ser-L in) (SERALANaEx)
   L-Alanine [cytosol] + Sodium [extracellular space] + L-Serine [extracellular space] → L-Alanine [extracellular space] + Sodium [cytosol] + L-Serine [cytosol]
   Genes: SLC1A4 or SLC1A5

184. L-alanine/L-serine Na-dependent exchange (Ala-L in) (ALASERNaEx)
   L-Alanine [extracellular space] + Sodium [extracellular space] + L-Serine [cytosol] → L-Alanine [cytosol] + Sodium [cytosol] + L-Serine [extracellular space]
   Genes: SLC1A4 or SLC1A5

185. L-alanine/L-threonine Na-dependent exchange (Thr-L in) (THRALANaEx)
   L-Alanine [cytosol] + Sodium [extracellular space] + L-Threonine [extracellular space] → L-Alanine [extracellular space] + Sodium [cytosol] + L-Threonine [cytosol]
   Genes: SLC1A4 or SLC1A5

186. L-alanine/L-threonine Na-dependent exchange (Ala-L in) (ALATHRNaEx)
   L-Alanine [extracellular space] + Sodium [extracellular space] + L-Threonine [cytosol] → L-Alanine [cytosol] + Sodium [cytosol] + L-Threonine [extracellular space]
   Genes: SLC1A4 or SLC1A5

187. L-threonine/L-asparagine Na-dependent exchange (Thr-L in) (THRASNNaEx)
   L-Asparagine [cytosol] + Sodium [extracellular space] + L-Threonine [extracellular space] → L-Asparagine [extracellular space] + Sodium [cytosol] + L-Threonine [cytosol]
   Genes: SLC1A5

188. L-cysteine/L-asparagine Na-dependent exchange (Asn-L in) (ASNCYSNaEx)
   L-Asparagine [extracellular space] + L-Cysteine [cytosol] + Sodium [extracellular space] → L-Asparagine [cytosol] + L-Cysteine [extracellular space] + Sodium [cytosol]
   Genes: SLC1A5

189. Asparagine transport (Na, H coupled) (ASNtN1)
   L-Asparagine [extracellular space] + H+ [cytosol] + 2 Sodium [extracellular space] ⇌ L-Asparagine [cytosol] + H+ [extracellular space] + 2 Sodium [cytosol]
   Genes: SLC38A3 or SLC38A5

190. L-cysteine/L-asparagine Na-dependent exchange (Cys-L in) (CYSASNNaEx)
   L-Asparagine [cytosol] + L-Cysteine [extracellular space] + Sodium [extracellular space] → L-Asparagine [extracellular space] + L-Cysteine [cytosol] + Sodium [cytosol]
   Genes: SLC1A5

191. L-glutamine/L-asparagine Na-dependent exchange (Asn-L in) (ASNGLNNaEx)
   L-Asparagine [extracellular space] + L-Glutamine [cytosol] + Sodium [extracellular space] → L-Asparagine [cytosol] + L-Glutamine [extracellular space] + Sodium [cytosol]
   Genes: SLC1A5

192. L-glutamine/L-asparagine Na-dependent exchange (Gln-L in) (GLNASNNaEx)
   L-Asparagine [cytosol] + L-Glutamine [extracellular space] + Sodium [extracellular space] → L-Asparagine [extracellular space] + L-Glutamine [cytosol] + Sodium [cytosol]
   Genes: SLC1A5

193. L-serine/L-asparagine Na-dependent exchange (Asn-L in) (ASNSERNaEx)
   L-Asparagine [extracellular space] + Sodium [extracellular space] + L-Serine [cytosol] → L-Asparagine [cytosol] + Sodium [cytosol] + L-Serine [extracellular space]
   Genes: SLC1A5

194. L-serine/L-asparagine Na-dependent exchange (Ser-L in) (SERASNNaEx)
   L-Asparagine [cytosol] + Sodium [extracellular space] + L-Serine [extracellular space] → L-Asparagine [extracellular space] + Sodium [cytosol] + L-Serine [cytosol]
   Genes: SLC1A5

195. L-threonine/L-asparagine Na-dependent exchange (Asn-L in) (ASNTHRNaEx)
   L-Asparagine [extracellular space] + Sodium [extracellular space] + L-Threonine [cytosol] → L-Asparagine [cytosol] + Sodium [cytosol] + L-Threonine [extracellular space]
   Genes: SLC1A5

196. L-cysteine/L-threonine Na-dependent exchange (Thr-L in) (THRCYSNaEx)
   L-Cysteine [cytosol] + Sodium [extracellular space] + L-Threonine [extracellular space] → L-Cysteine [extracellular space] + Sodium [cytosol] + L-Threonine [cytosol]
   Genes: SLC1A4 or SLC1A5

197. L-cysteine/L-glutamine Na-dependent exchange (Cys-L in) (CYSGLNNaEx)
   L-Cysteine [extracellular space] + L-Glutamine [cytosol] + Sodium [extracellular space] → L-Cysteine [cytosol] + L-Glutamine [extracellular space] + Sodium [cytosol]
   Genes: SLC1A5

198. L-cysteine/L-glutamine reversible exchanger (CYSGLUexR)
   L-Cysteine [extracellular space] + L-Glutamine [cytosol] ⇌ L-Cysteine [cytosol] + L-Glutamine [extracellular space]
   Genes: SLC3A2 and SLC7A10

199. L-cysteine/glycine exchanger (CYSGLYex_copy1)
   L-Cysteine [cytosol] + Glycine [extracellular space] → L-Cysteine [extracellular space] + Glycine [cytosol]
   Genes: (SLC3A2 and SLC7A8) or (SLC3A2 and SLC7A8)

200. L-cysteine/glycine exchanger (CYSGLYex_copy2)
   L-Cysteine [cytosol] + Glycine [extracellular space] ⇌ L-Cysteine [extracellular space] + Glycine [cytosol]
   Genes: SLC7A10 and SLC3A2

201. L-serine/L-cysteine Na-dependent exchange (Cys-L in) (CYSSERNaEx)
   L-Cysteine [extracellular space] + Sodium [extracellular space] + L-Serine [cytosol] → L-Cysteine [cytosol] + Sodium [cytosol] + L-Serine [extracellular space]
   Genes: SLC1A4 or SLC1A5

202. L-cysteine transport via diffusion (extracellular to cytosol) (CYStec)
   L-Cysteine [extracellular space] ⇌ L-Cysteine [cytosol]
   Genes: SLC43A2

203. L-cysteine/L-glutamine Na-dependent exchange (Gln-L in) (GLNCYSNaEx)
   L-Cysteine [cytosol] + L-Glutamine [extracellular space] + Sodium [extracellular space] → L-Cysteine [extracellular space] + L-Glutamine [cytosol] + Sodium [cytosol]
   Genes: SLC1A5

204. L-cysteine/L-threonine Na-dependent exchange (Cys-L in) (CYSTHRNaEx)
   L-Cysteine [extracellular space] + Sodium [extracellular space] + L-Threonine [cytosol] → L-Cysteine [cytosol] + Sodium [cytosol] + L-Threonine [extracellular space]
   Genes: SLC1A4 or SLC1A5

205. L-serine/L-cysteine Na-dependent exchange (Ser-L in) (SERCYSNaEx)
   L-Cysteine [cytosol] + Sodium [extracellular space] + L-Serine [extracellular space] → L-Cysteine [extracellular space] + Sodium [cytosol] + L-Serine [cytosol]
   Genes: SLC1A4 or SLC1A5

206. L-cysteine reversible transport via sodium symport (CYSt4)
   L-Cysteine [extracellular space] + Sodium [extracellular space] → L-Cysteine [cytosol] + Sodium [cytosol]
   Genes: SLC6A14

207. L-cystine/glycine exchanger (cystine in) (CYSTSERex)
   L Cystine [extracellular space] + L-Serine [cytosol] → L Cystine [cytosol] + L-Serine [extracellular space]
   Genes: SLC3A1 and SLC7A9

208. L-serine/L-glutamine Na-dependent exchange (Ser-L in) (SERGLNNaEx)
   L-Glutamine [cytosol] + Sodium [extracellular space] + L-Serine [extracellular space] → L-Glutamine [extracellular space] + Sodium [cytosol] + L-Serine [cytosol]
   Genes: SLC1A5

209. L-serine/L-glutamine Na-dependent exchange (Gln-L in) (GLNSERNaEx)
   L-Glutamine [extracellular space] + Sodium [extracellular space] + L-Serine [cytosol] → L-Glutamine [cytosol] + Sodium [cytosol] + L-Serine [extracellular space]
   Genes: SLC1A5

210. Glutamine transport (Na, H coupled) (GLNtN1)
   L-Glutamine [extracellular space] + H+ [cytosol] + 2 Sodium [extracellular space] ⇌ L-Glutamine [cytosol] + H+ [extracellular space] + 2 Sodium [cytosol]
   Genes: SLC38A3 or SLC38A5

211. D-Serine/Glutamine reversible exchange (SERDGLNexR)
   L-Glutamine [cytosol] + D-Serine [extracellular space] ⇌ L-Glutamine [extracellular space] + D-Serine [cytosol]
   Genes: SLC7A10 and SLC3A2

212. L-threonine/L-glutamine Na-dependent exchange (Gln-L in) (GLNTHRNaEx)
   L-Glutamine [extracellular space] + Sodium [extracellular space] + L-Threonine [cytosol] → L-Glutamine [cytosol] + Sodium [cytosol] + L-Threonine [extracellular space]
   Genes: SLC1A5

213. L-Serine/Glutamine reversible exchange (SERGLNexR)
   L-Glutamine [cytosol] + L-Serine [extracellular space] ⇌ L-Glutamine [extracellular space] + L-Serine [cytosol]
   Genes: SLC7A10 and SLC3A2

214. L-glutamine reversible transport via sodium symport (GLNt4)
   L-Glutamine [extracellular space] + Sodium [extracellular space] → L-Glutamine [cytosol] + Sodium [cytosol]
   Genes: SLC38A2 or SLC38A1 or SLC6A14 or SLC38A4

215. L-threonine/L-glutamine Na-dependent exchange (Thr-L in) (THRGLNNaEx)
   L-Glutamine [cytosol] + Sodium [extracellular space] + L-Threonine [extracellular space] → L-Glutamine [extracellular space] + Sodium [cytosol] + L-Threonine [cytosol]
   Genes: SLC1A5

216. L-threonine/glycine reversible exchange (THRGLNexR)
   L-Glutamine [cytosol] + L-Threonine [extracellular space] ⇌ L-Glutamine [extracellular space] + L-Threonine [cytosol]
   Genes: SLC7A10 and SLC3A2

217. L-serine/L-threonine Na-dependent exchange (Ser-L in) (SERTHRNaEx)
   Sodium [extracellular space] + L-Serine [extracellular space] + L-Threonine [cytosol] → Sodium [cytosol] + L-Serine [cytosol] + L-Threonine [extracellular space]
   Genes: SLC1A4 or SLC1A5

218. L-Serine/Glycine reversible exchange (SERGLYexR)
   Glycine [cytosol] + L-Serine [extracellular space] ⇌ Glycine [extracellular space] + L-Serine [cytosol]
   Genes: SLC7A10 and SLC3A2

219. Glycine reversible transport via proton symport (GLYt2r)
   Glycine [extracellular space] + H+ [extracellular space] ⇌ Glycine [cytosol] + H+ [cytosol]
   Genes: SLC36A1

220. Glycine secretion via secretory vesicle (ATP driven) (GLYVESSEC)
   ATP [cytosol] + 3 Glycine [cytosol] + H2O [cytosol] → ADP [cytosol] + 3 Glycine [extracellular space] + H+ [cytosol] + Phosphate [cytosol]
   Genes: SLC32A1

221. Glycine transport via sodium symport (GLYt4)
   Glycine [extracellular space] + Sodium [extracellular space] → Glycine [cytosol] + Sodium [cytosol]
   Genes: SLC38A2 or SLC38A1 or SLC6A14 or SLC38A4

222. D-Serine/Glycine reversible exchange (SERDGLYexR)
   Glycine [cytosol] + D-Serine [extracellular space] ⇌ Glycine [extracellular space] + D-Serine [cytosol]
   Genes: SLC7A10 and SLC3A2

223. L-threonine/glycine reversible exchange (THRGLYexR)
   Glycine [cytosol] + L-Threonine [extracellular space] ⇌ Glycine [extracellular space] + L-Threonine [cytosol]
   Genes: SLC7A10 and SLC3A2

224. Serine transport (Na, H coupled) (SERtN1)
   H+ [cytosol] + 2 Sodium [extracellular space] + L-Serine [extracellular space] ⇌ H+ [extracellular space] + 2 Sodium [cytosol] + L-Serine [cytosol]
   Genes: SLC38A5

225. L-serine/L-threonine Na-dependent exchange (Thr-L in) (THRSERNaEx)
   Sodium [extracellular space] + L-Serine [cytosol] + L-Threonine [extracellular space] → Sodium [cytosol] + L-Serine [extracellular space] + L-Threonine [cytosol]
   Genes: SLC1A4 or SLC1A5

226. Serine/Lysine Na-dependent exchange (Ser in) (SERLYSNaex)
   L-Lysine [cytosol] + Sodium [extracellular space] + L-Serine [extracellular space] → L-Lysine [extracellular space] + Sodium [cytosol] + L-Serine [cytosol]
   Genes: SLC7A7 and SLC3A1

227. L-lysine transport in via sodium symport (LYSt4)
   L-Lysine [extracellular space] + Sodium [extracellular space] → L-Lysine [cytosol] + Sodium [cytosol]
   Genes: SLC6A14 or SLC22A5

228. Arginine/Lysine exchanger (Arg in) (ARGLYSex)
   L-Arginine [extracellular space] + L-Lysine [cytosol] → L-Arginine [cytosol] + L-Lysine [extracellular space]
   Genes: SLC7A6 and SLC3A2

229. LYStiDF (LYSt5r)
   L-Lysine [extracellular space] → L-Lysine [cytosol]
   Genes: SLC7A2 or SLC7A3 or SLC38A4 or SLC7A1

230. L-serine via sodium symport (SERt4)
   Sodium [extracellular space] + L-Serine [extracellular space] → Sodium [cytosol] + L-Serine [cytosol]
   Genes: SLC38A2 or SLC38A1 or SLC6A14 or SLC38A4

231. L-threonine  via sodium symport (THRt4)
   Sodium [extracellular space] + L-Threonine [extracellular space] → Sodium [cytosol] + L-Threonine [cytosol]
   Genes: SLC38A1 or SLC6A14 or SLC38A2

232. L-asparagine transport in via sodium symport (ASNt4)
   L-Asparagine [extracellular space] + Sodium [extracellular space] → L-Asparagine [cytosol] + Sodium [cytosol]
   Genes: SLC38A2 or SLC38A1 or SLC6A14 or SLC38A4

233. Alanine-Sodium symporter (ALAt4)
   L-Alanine [extracellular space] + Sodium [extracellular space] → L-Alanine [cytosol] + Sodium [cytosol]
   Genes: SLC38A4 or SLC38A2 or SLC38A1 or SLC7A2 or SLC6A14 or SLC7A3 or SLC7A1

234. Fatty acid transport via diffusion (DCSPTN1t)
   Dcsptn1 c [extracellular space] ⇌ Dcsptn1 c [cytosol]

235. Deoxycytidine transport via diffusion (DCYTt)
   Deoxycytidine [extracellular space] ⇌ Deoxycytidine [cytosol]

236. DEBRISOQUINEt
   Debrisoquine c [extracellular space] ⇌ Debrisoquine c [cytosol]
   Genes: SLC22A2 or SLC22A2

237. Bile acid intracellular transport (DGCHOLte)
   Dgchol c [extracellular space] ⇌ Dgchol c [cytosol]

238. Deoyguanosine transport via diffusion (DGSNt)
   Deoxyguanosine [extracellular space] ⇌ Deoxyguanosine [cytosol]

239. Dehydroascorbate transport (uniport) (DHAAt1r)
   Dhdascb c [extracellular space] ⇌ Dhdascb c [cytosol]
   Genes: SLC2A1 or SLC2A3 or SLC2A4

240. Transport of Digalactosylceramidesulfate (DIGALSGALSIDEte)
   Digalsgalside hs c [cytosol] ⇌ Digalsgalside hs c [extracellular space]

241. Deoxyinosine transport via diffusion (DINt)
   Deoxyinosine [extracellular space] ⇌ Deoxyinosine [cytosol]

242. Fatty acid transport via diffusion (DLNLCGt)
   Dlnlcg c [extracellular space] ⇌ Dlnlcg c [cytosol]

243. Xenobiotic transport (DMANTIPYRINEte)
   Dmantipyrine c [extracellular space] ⇌ Dmantipyrine c [cytosol]

244. 2,6 dimethylheptanoyl carnitine transport (DMHPTCRNte)
   Dmhptcrn c [cytosol] ⇌ Dmhptcrn c [extracellular space]

245. Dopamine 3-0-sulfate transport (diffusion) (DOPASFt)
   Dopasf c [cytosol] → Dopasf c [extracellular space]

246. Deoxyribose transport via diffusion (DRIBt)
   Deoxyribose [extracellular space] ⇌ Deoxyribose [cytosol]

247. Deoxyuridine transport via diffusion (DURIt)
   Deoxyuridine [extracellular space] ⇌ Deoxyuridine [cytosol]

248. D  3AIBt (D_3AIBt)
   3aib D c [cytosol] → 3aib D c [extracellular space]

249. D lactate transport via proton symport (D_LACt2)
   H+ [extracellular space] + D-Lactate [extracellular space] ⇌ H+ [cytosol] + D-Lactate [cytosol]
   Genes: SLC16A8 or SLC16A3 or SLC16A1 or SLC16A7

250. Xenobiotic transport (EAFLATOXINte)
   Eaflatoxin c [extracellular space] ⇌ Eaflatoxin c [cytosol]

251. Xenobiotic transport (EBASTINEOHte)
   Ebastineoh c [extracellular space] ⇌ Ebastineoh c [cytosol]

252. Xenobiotic transport (EBASTINEte)
   Ebastine c [extracellular space] ⇌ Ebastine c [cytosol]

253. Fatty acid transport via diffusion (EICOSTETt)
   Eicostet c [extracellular space] ⇌ Eicostet c [cytosol]

254. Fatty acid transport via diffusion (ELAIDt)
   Elaid c [extracellular space] ⇌ Elaid c [cytosol]

255. Glucuronidated compound transport (ESTRIOLGLCte)
   ATP [cytosol] + Estriolglc c [cytosol] + H2O [cytosol] → ADP [cytosol] + Estriolglc c [extracellular space] + H+ [cytosol] + Phosphate [cytosol]
   Genes: ABCC1

256. ABC transporter (ESTRONEGLCt)
   ATP [cytosol] + Estroneglc c [cytosol] + H2O [cytosol] → ADP [cytosol] + Estroneglc c [extracellular space] + H+ [cytosol] + Phosphate [cytosol]
   Genes: ABCC3 or ABCC3 or ABCC3

257. Estrone-3-sulfate transport via sodium cotransport (ESTRONESt2)
   Estrones c [extracellular space] + 2 Sodium [extracellular space] → Estrones c [cytosol] + 2 Sodium [cytosol]
   Genes: SLC10A1

258. Ethanol reversible transport (ETOHt)
   Ethanol [extracellular space] ⇌ Ethanol [cytosol]

259. Iron  II  transport (FE2t)
   Fe2+ [extracellular space] → Fe2+ [cytosol]

260. D-fructose transport in via uniport (FRUt1r)
   D-Fructose [extracellular space] ⇌ D-Fructose [cytosol]
   Genes: SLC2A5 or SLC2A2 or SLC2A8 or SLC2A7 or SLC2A11

261. D-fructose transport  via sodium cotransport (FRUt4)
   D-Fructose [extracellular space] + Sodium [extracellular space] ⇌ D-Fructose [cytosol] + Sodium [cytosol]
   Genes: SLC5A9

262. Blood group intracellular transport (FUC13GALACGLCGAL14ACGLCGALGLUSIDEte)
   Fuc13galacglcgal14acglcgalgluside hs c [extracellular space] ⇌ Fuc13galacglcgal14acglcgalgluside hs c [cytosol]

263. Blood group intracellular transport (FUC14GALACGLCGALGLUSIDEte)
   Fuc14galacglcgalgluside hs c [extracellular space] ⇌ Fuc14galacglcgalgluside hs c [cytosol]

264. Blood group intracellular transport (FUCACGALFUCGALACGLCGALGLUSIDEte)
   Fucacgalfucgalacglcgalgluside hs c [extracellular space] ⇌ Fucacgalfucgalacglcgalgluside hs c [cytosol]

265. Blood group intracellular transport (FUCACNGAL14ACGLCGALGLUSIDEte)
   Fucacngal14acglcgalgluside hs c [extracellular space] ⇌ Fucacngal14acglcgalgluside hs c [cytosol]

266. Blood group intracellular transport (FUCACNGALACGLCGALGLUSIDEte)
   Fucacngalacglcgalgluside hs c [extracellular space] ⇌ Fucacngalacglcgalgluside hs c [cytosol]

267. Blood group intracellular transport (FUCFUC12GAL14ACGLCGALGLUSIDEte)
   Fucfuc12gal14acglcgalgluside hs c [extracellular space] ⇌ Fucfuc12gal14acglcgalgluside hs c [cytosol]

268. Blood group intracellular transport (FUCFUC132GALACGLCGAL14ACGLCGALGLUSIDEte)
   Fucfuc132galacglcgal14acglcgalgluside hs c [extracellular space] ⇌ Fucfuc132galacglcgal14acglcgalgluside hs c [cytosol]

269. Blood group intracellular transport (FUCFUCFUCGALACGLC13GALACGLCGAL14ACGLCGALGLUSIDEte)
   Fucfucfucgalacglc13galacglcgal14acglcgalgluside hs c [extracellular space] ⇌ Fucfucfucgalacglc13galacglcgal14acglcgalgluside hs c [cytosol]

270. Blood group intracellular transport (FUCFUCFUCGALACGLCGAL14ACGLCGALGLUSIDEte)
   Fucfucfucgalacglcgal14acglcgalgluside hs c [extracellular space] ⇌ Fucfucfucgalacglcgal14acglcgalgluside hs c [cytosol]

271. Blood group intracellular transport (FUCFUCGALACGLCGALGLUSIDEte)
   Fucfucgalacglcgalgluside hs c [extracellular space] ⇌ Fucfucgalacglcgalgluside hs c [cytosol]

272. Blood group intracellular transport (FUCGAL14ACGLCGALGLUSIDEte)
   Fucgal14acglcgalgluside hs c [extracellular space] ⇌ Fucgal14acglcgalgluside hs c [cytosol]

273. Blood group intracellular transport (FUCGALFUCGALACGLCGALGLUSIDEte)
   Fucgalfucgalacglcgalgluside hs c [extracellular space] ⇌ Fucgalfucgalacglcgalgluside hs c [cytosol]

274. Transport of Fucosyl Galactosylgloboside (FUCGALGBSIDEte)
   Fucgalgbside hs c [cytosol] ⇌ Fucgalgbside hs c [extracellular space]

275. Transport of Gal-GlcNac-Gal Globoside (GALACGLCGALGBSIDEte)
   Galacglcgalgbside hs c [cytosol] ⇌ Galacglcgalgbside hs c [extracellular space]

276. Blood group intracellular transport (GALFUC12GAL14ACGLCGALGLUSIDEte)
   Galfuc12gal14acglcgalgluside hs c [extracellular space] ⇌ Galfuc12gal14acglcgalgluside hs c [cytosol]

277. Blood group intracellular transport (GALFUCGALACGLCGAL14ACGLCGALGLUSIDEte)
   Galfucgalacglcgal14acglcgalgluside hs c [extracellular space] ⇌ Galfucgalacglcgal14acglcgalgluside hs c [cytosol]

278. Blood group intracellular transport (GALGALFUCFUCGALACGLCGALACGLCGAL14ACGLCGALGLUSIDEte)
   Galgalfucfucgalacglcgalacglcgal14acglcgalgluside hs c [extracellular space] ⇌ Galgalfucfucgalacglcgalacglcgal14acglcgalgluside hs c [cytosol]

279. Transport of Gal-Gal-Gal-Gal-Gal-Glc-Cer (GALGALGALTHCRMte)
   Galgalgalthcrm hs c [cytosol] ⇌ Galgalgalthcrm hs c [extracellular space]

280. Galactose transport (uniport) (GALt1r)
   D-Galactose [extracellular space] ⇌ D-Galactose [cytosol]
   Genes: SLC2A2 or SLC2A1 or SLC2A8 or SLC2A3 or SLC2A10

281. GALt2 2 (GALt2_2)
   D-Galactose [extracellular space] + 2 H+ [extracellular space] ⇌ D-Galactose [cytosol] + 2 H+ [cytosol]
   Genes: SLC5A1

282. Galactose transport via sodium symport (GALt4)
   D-Galactose [extracellular space] + Sodium [extracellular space] ⇌ D-Galactose [cytosol] + Sodium [cytosol]
   Genes: SLC5A9

283. GALt4 2 (GALt4_2)
   D-Galactose [extracellular space] + 2 Sodium [extracellular space] ⇌ D-Galactose [cytosol] + 2 Sodium [cytosol]
   Genes: SLC5A1

284. Glucosamine transport (uniport) (GAMt1r)
   D-Glucosamine [extracellular space] ⇌ D-Glucosamine [cytosol]
   Genes: SLC2A4 or SLC2A1 or SLC2A2

285. Globoside transport (GBSIDEte)
   Gbside hs c [cytosol] ⇌ Gbside hs c [extracellular space]

286. Gd1b2 hs transport (GD1B2te)
   Gd1b2 hs c [cytosol] ⇌ Gd1b2 hs c [extracellular space]

287. Gd1c hs  transport (GD1Cte)
   Gd1c hs c [cytosol] ⇌ Gd1c hs c [extracellular space]

288. Bile acid intracellular transport (GDCHOLAte)
   Gdchola c [extracellular space] ⇌ Gdchola c [cytosol]

289. Glucose transport via membrane vesicle (GLCMter)
   D-Glucose [endoplasmic reticulum] → D-Glucose [extracellular space]

290. Glucose transport  uniport (GLCt1)
   D-Glucose [extracellular space] ⇌ D-Glucose [cytosol]
   Genes: SLC2A3 or SLC2A9 or SLC2A2 or SLC2A6 or SLC2A12 or SLC2A4 or SLC2A11 or SLC2A9 or SLC2A1 or SLC2A8 or SLC2A7 or SLC2A14 or SLC2A10

291. GLCt2 2 (GLCt2_2)
   D-Glucose [extracellular space] + 2 H+ [extracellular space] ⇌ D-Glucose [cytosol] + 2 H+ [cytosol]
   Genes: SLC5A1

292. D-glucose transport in via proton symport (GLCt2)
   D-Glucose [extracellular space] + H+ [extracellular space] ⇌ D-Glucose [cytosol] + H+ [cytosol]
   Genes: SLC5A2

293. Glucose transport via sodium symport (GLCt4)
   D-Glucose [extracellular space] + Sodium [extracellular space] ⇌ D-Glucose [cytosol] + Sodium [cytosol]
   Genes: SLC5A12 or SLC5A2 or SLC5A3 or SLC5A10 or SLC5A9

294. GLCt4 2 (GLCt4_2)
   D-Glucose [extracellular space] + 2 Sodium [extracellular space] ⇌ D-Glucose [cytosol] + 2 Sodium [cytosol]
   Genes: SLC5A1

295. GLYC  St (GLYC_St)
   Glyc S c [cytosol] → Glyc S c [extracellular space]

296. Glycerol transport via channel (GLYCt)
   Glycerol [cytosol] ⇌ Glycerol [extracellular space]

297. Gp1calpha hs transport (GP1CALPHAte)
   Gp1calpha hs c [cytosol] ⇌ Gp1calpha hs c [extracellular space]

298. Gp1c hs transport (GP1Cte)
   Gp1c hs c [cytosol] ⇌ Gp1c hs c [extracellular space]

299. Gq1balpha hs transport (GQ1BALPHAte)
   Gq1balpha hs c [cytosol] ⇌ Gq1balpha hs c [extracellular space]

300. Gq1b hs transport (GQ1Bte)
   Gq1b hs c [cytosol] ⇌ Gq1b hs c [extracellular space]

301. Guanosine facilated transport in cytosol (GSNt)
   Guanosine [extracellular space] ⇌ Guanosine [cytosol]
   Genes: SLC29A2 or SLC29A1

302. Guanosine transport in via sodium symport (GSNt4)
   Guanosine [extracellular space] + Sodium [extracellular space] → Guanosine [cytosol] + Sodium [cytosol]
   Genes: SLC28A2 or SLC28A3

303. Guanosine transport in via sodium (1:2) symport (GSNt5)
   Guanosine [extracellular space] + 2 Sodium [extracellular space] → Guanosine [cytosol] + 2 Sodium [cytosol]
   Genes: SLC28A3

304. Gt1a hs transport (GT1Ate)
   Gt1a hs c [cytosol] ⇌ Gt1a hs c [extracellular space]

305. Guanine transport (GUAt)
   Guanine [extracellular space] ⇌ Guanine [cytosol]
   Genes: SLC29A2

306. Hydrogen peroxide transport via diffusion (H2O2t)
   Hydrogen peroxide [extracellular space] ⇌ Hydrogen peroxide [cytosol]

307. H2O transport via diffusion (H2Ot)
   H2O [extracellular space] ⇌ H2O [cytosol]
   Genes: SLC5A1

308. Xenobiotic transport (HCOUMARINte)
   Hcoumarin c [extracellular space] ⇌ Hcoumarin c [cytosol]

309. Hexadecenoate  n C161  transport in via uniport (HDCEAt)
   Hexadecenoate (n-C16:1) [extracellular space] ⇌ Hexadecenoate (n-C16:1) [cytosol]

310. Hydroxylated estrogen derivative transport (HESTRATRIOLte)
   Hestratriol c [cytosol] ⇌ Hestratriol c [extracellular space]